NAD metabolism in Bacillus thuringiensis serovar pondicheriensis BGSC 4BA1
Subsystem of AGORA2 Bacillus thuringiensis serovar pondicheriensis BGSC 4BA1, a genome-scale metabolic model of Bacillus thuringiensis serovar pondicheriensis BGSC 4BA1, version 2.01. It holds 15 reactions and 16 genes.

1. L-aspartate oxidase (ASPO1), EC 1.4.3.16
   L-aspartate + H2O + O2 => Hydrogen peroxide + Ammonium + Oxaloacetate  (cytosol)
   Genes: BTHUR0010_RS21485
   MetaNetX MNXR81763

2. L-aspartate oxidase (ASPO5), EC 1.4.3.16
   L-aspartate + Fumarate => H+ + Iminoaspartate + Succinate  (cytosol)

3. quinolinate synthase (QULNS), EC 4.1.99.-
   Dihydroxyacetone phosphate + Iminoaspartate => 2 H2O + phosphate + quinolinate(2-)  (cytosol)
   Genes: 527029.3.5288.peg
   MetaNetX MNXR84092

4. Nicotinate-Nucleotide Diphosphorylase (Carboxylating) (NNDPR), EC 2.4.2.19
   2 H+ + 5-Phospho-alpha-D-ribose 1-diphosphate + quinolinate(2-) => CO2 + Nicotinate D-ribonucleotide + Diphosphate  (cytosol)
   Genes: 527029.3.5289.peg
   Rhea 12736; KEGG R03348; MetaNetX MNXR101980

5. Nicotinate-Nucleotide Adenylyltransferase (NNATr), EC 2.7.7.1, 2.7.7.18
   ATP + H+ + Nicotinate D-ribonucleotide => Deamino-NAD+ + Diphosphate  (cytosol)
   Genes: 527029.3.5179.peg
   Rhea 22863; KEGG R03005; MetaNetX MNXR101978

6. NAD synthase (nh3) (NADS1), EC 6.3.1.5, 6.3.5.1
   ATP + Deamino-NAD+ + Ammonium => AMP + H+ + NAD+ + Diphosphate  (cytosol)
   Genes: 527029.3.2660.peg
   Rhea 21191; KEGG R00189; MetaNetX MNXR101897

7. Nicotinate-nucleotide dimethylbenzimidazole phosphoribosyltransferase (NNDMBRT), EC 2.4.2.21
   5,6-Dimethylbenzimidazole + Nicotinate D-ribonucleotide => N1-(5-Phospho-alpha-D-ribosyl)-5,6-dimethylbenzimidazole + H+ + Nicotinate  (cytosol)
   MetaNetX MNXR3837

8. NAPRTase (NAPRT), EC 2.4.2.11
   H+ + Nicotinate + 5-Phospho-alpha-D-ribose 1-diphosphate => Nicotinate D-ribonucleotide + Diphosphate  (cytosol)
   Genes: BTHUR0010_RS22840 or BTHUR0010_RS03230
   MetaNetX MNXR101910

9. Nicotinate D-Ribonucleotide Phosphohydrolase (NT5C), EC 3.1.3.-, 3.1.3.5
   H2O + Nicotinate D-ribonucleotide => Nicotinate D-ribonucleoside + phosphate  (cytosol)
   Genes: BTHUR0010_RS16165 or BTHUR0010_RS19835
   Rhea 30938; KEGG R03346; MetaNetX MNXR102027

10. nucleotide phosphatase (NP1_r), EC 2.4.2.1
   H+ + Nicotinate + alpha-D-Ribose 1-phosphate <=> Nicotinate D-ribonucleoside + phosphate  (cytosol)
   Genes: BTHUR0010_RS07025 or BTHUR0010_RS24310 or BTHUR0010_RS19765
   MetaNetX MNXR3856

11. L-aspartate oxidase (ASPO6), EC 1.4.3.16
   L-aspartate + O2 => Hydrogen peroxide + H+ + Iminoaspartate  (cytosol)
   Genes: 527029.3.5290.peg
   MetaNetX MNXR81767

12. NAD Kinase (NADK), EC 2.7.1.23
   ATP + NAD+ => ADP + H+ + NADP+  (cytosol)
   Genes: BTHUR0010_RS05725
   Rhea 18632; KEGG R00104; MetaNetX MNXR101882

13. NAD kinase (dTTP) (NADK2), EC 2.7.1.23
   dTTP + NAD+ => dTDP + H+ + NADP+  (cytosol)
   Genes: BTHUR0010_RS05725
   MetaNetX MNXR94325

14. Purine-Nucleoside Phosphorylase (PNP), EC 2.4.2.-, 2.4.2.1
   phosphate + N-Ribosylnicotinamide <=> H+ + Nicotinamide + alpha-D-Ribose 1-phosphate  (cytosol)
   Genes: (BTHUR0010_RS19765 or BTHUR0010_RS07025 or BTHUR0010_RS24310) or BTHUR0010_RS19765
   KEGG R02294; MetaNetX MNXR103048

15. nicotinamidase (NNAM), EC 3.5.1.19
   H2O + Nicotinamide => Nicotinate + Ammonium  (cytosol)
   Genes: BTHUR0010_RS10735 or BTHUR0010_RS00045
   MetaNetX MNXR83458